D2R18 (sirno/niche_expansion_data): Threonine and Lysine Metabolism
Organism: an organism or community that the file does not name
12 reactions and 15 genes.
The model file names no subsystems; reactions are grouped by the subsystem or pathway that their identifiers have in BiGG, VMH, KEGG or MetaCyc, so a group may be only a fragment of its pathway.

reaction | equation | compartment | EC | gene rule | PMID
Aspartate kinase | L-Aspartate + ATP ⇌ 4-Phospho-L-aspartate + ADP | cytosol | 2.7.2.4 | SEED_fig_6666666_289147_peg_15 | -
Aspartate-semialdehyde dehydrogenase | L-Aspartate 4-semialdehyde + Nicotinamide adenine dinucleotide phosphate + Phosphate ⇌ 4-Phospho-L-aspartate + H+ + Nicotinamide adenine dinucleotide phosphate - reduced | cytosol | 1.2.1.11 | SEED_fig_6666666_289147_peg_3615 | -
L-allo-threonine dehydrogenase | L-Allo-threonine + Nicotinamide adenine dinucleotide phosphate ⇌ L-2-Amino-3-oxobutanoate + H+ + Nicotinamide adenine dinucleotide phosphate - reduced | cytosol | 1.1.1.381 | SEED_fig_6666666_289147_peg_1316 or SEED_fig_6666666_289147_peg_3503 | -
Homoserine dehydrogenase (NADPH) | L-Homoserine + Nicotinamide adenine dinucleotide phosphate ⇌ L-Aspartate 4-semialdehyde + H+ + Nicotinamide adenine dinucleotide phosphate - reduced | cytosol | 1.1.1.3 | SEED_fig_6666666_289147_peg_1889 | -
Dihydrodipicolinate synthase | L-Aspartate 4-semialdehyde + Pyruvate → 2,3-Dihydrodipicolinate + H+ + 2 H2O | cytosol | - | SEED_fig_6666666_289147_peg_1266 | -
Dihydrodipicolinate reductase (NADPH) | 2,3-Dihydrodipicolinate + H+ + Nicotinamide adenine dinucleotide phosphate - reduced → Nicotinamide adenine dinucleotide phosphate + 2,3,4,5-Tetrahydrodipicolinate | cytosol | 1.3.1.26 | SEED_fig_6666666_289147_peg_1401 | -
Tetrahydrodipicolinate succinylase | H2O + Succinyl-CoA + 2,3,4,5-Tetrahydrodipicolinate → Coenzyme A + N-Succinyl-2-L-amino-6-oxoheptanedioate | cytosol | 2.3.1.117 | SEED_fig_6666666_289147_peg_3438 | -
Succinyldiaminopimelate transaminase | 2-Oxoglutarate + N-Succinyl-LL-2,6-diaminoheptanedioate ⇌ L-Glutamate + N-Succinyl-2-L-amino-6-oxoheptanedioate | cytosol | 2.6.1.17 | SEED_fig_6666666_289147_peg_1414 or SEED_fig_6666666_289147_peg_1683 | -
Succinyl-diaminopimelate desuccinylase | H2O + N-Succinyl-LL-2,6-diaminoheptanedioate → LL-2,6-Diaminoheptanedioate + Succinate | cytosol | 3.5.1.18 | SEED_fig_6666666_289147_peg_1586 or SEED_fig_6666666_289147_peg_3443 | -
Diaminopimelate epimerase | LL-2,6-Diaminoheptanedioate ⇌ Meso-2,6-Diaminoheptanedioate | cytosol | 5.1.1.7 | SEED_fig_6666666_289147_peg_863 | -
Diaminopimelate decarboxylase | Meso-2,6-Diaminoheptanedioate + H+ → CO2 + L-Lysine | cytosol | 4.1.1.20 | SEED_fig_6666666_289147_peg_3545 | -
Threonine synthase | H2O + O-Phospho-L-homoserine → Phosphate + L-Threonine | cytosol | 4.2.3.1 | SEED_fig_6666666_289147_peg_28 | -